A KEGG organism pathway
Organism: Anaplasma marginale St. Maries (Prokaryotes > Bacteria > Alphaproteobacteria > Anaplasma)
The steps and any description are KEGG's general ones. This genome's genes are matched to them by orthology.

Reaction sequence 1
(1) Acetyl-[acyl-carrier protein] + Malonyl-[acyl-carrier protein] => Acetoacetyl-[acp]. Acetyl-[acyl-carrier protein] + Malonyl-[acyl-carrier protein] <=> Acetoacetyl-[acp] + CO2 + Acyl-carrier protein (R04355, EC 2.3.1.179). Catalysed by 3-oxoacyl-[acyl-carrier-protein] synthase II: fabB (AM338).
(2) Acetoacetyl-[acp] => (3R)-3-Hydroxybutanoyl-[acyl-carrier protein]. (3R)-3-Hydroxybutanoyl-[acyl-carrier protein] + NADP+ <=> Acetoacetyl-[acp] + NADPH + H+ (R04533, EC 1.1.1.100). Catalysed by 3-oxoacyl-[acyl-carrier protein] reductase: fabG (AM584).
(3) (3R)-3-Hydroxybutanoyl-[acyl-carrier protein] => But-2-enoyl-[acyl-carrier protein]. (3R)-3-Hydroxybutanoyl-[acyl-carrier protein] <=> But-2-enoyl-[acyl-carrier protein] + H2O (R04428, EC 4.2.1.59). Catalysed by 3-hydroxyacyl-[acyl-carrier-protein] dehydratase: fabZ (AM1098).
(4) But-2-enoyl-[acyl-carrier protein] => Butyryl-[acp]. Butyryl-[acp] + NAD+ <=> But-2-enoyl-[acyl-carrier protein] + NADH + H+ (R04429, EC 1.3.1.9). Catalysed by enoyl-[acyl-carrier protein] reductase I: fabI (AM428); enoyl-[acyl-carrier protein] reductase II: AM237. Alternatively: Butyryl-[acp] + NADP+ <=> But-2-enoyl-[acyl-carrier protein] + NADPH + H+ (R04430, EC 1.3.1.10). Catalysed by enoyl-[acyl-carrier protein] reductase I: fabI.
(5) Butyryl-[acp] + Malonyl-[acyl-carrier protein] => 3-Oxohexanoyl-[acp]. Butyryl-[acp] + Malonyl-[acyl-carrier protein] <=> 3-Oxohexanoyl-[acp] + CO2 + Acyl-carrier protein (R04952, EC 2.3.1.179). Catalysed by 3-oxoacyl-[acyl-carrier-protein] synthase II: fabB.
(6) 3-Oxohexanoyl-[acp] => (3R)-3-Hydroxyhexanoyl-[acyl-carrier protein]. (3R)-3-Hydroxyhexanoyl-[acyl-carrier protein] + NADP+ <=> 3-Oxohexanoyl-[acp] + NADPH + H+ (R04953, EC 1.1.1.100). Catalysed by 3-oxoacyl-[acyl-carrier protein] reductase: fabG.
(7) (3R)-3-Hydroxyhexanoyl-[acyl-carrier protein] => trans-Hex-2-enoyl-[acp]. (3R)-3-Hydroxyhexanoyl-[acyl-carrier protein] <=> trans-Hex-2-enoyl-[acp] + H2O (R04954, EC 4.2.1.59). Catalysed by 3-hydroxyacyl-[acyl-carrier-protein] dehydratase: fabZ.
(8) trans-Hex-2-enoyl-[acp] => Hexanoyl-[acp]. Hexanoyl-[acp] + NAD+ <=> trans-Hex-2-enoyl-[acp] + NADH + H+ (R04955, EC 1.3.1.9). Catalysed by enoyl-[acyl-carrier protein] reductase I: fabI; enoyl-[acyl-carrier protein] reductase II: AM237. Alternatively: Hexanoyl-[acp] + NADP+ <=> trans-Hex-2-enoyl-[acp] + NADPH + H+ (R04956, EC 1.3.1.10). Catalysed by enoyl-[acyl-carrier protein] reductase I: fabI.
(9) Hexanoyl-[acp] + Malonyl-[acyl-carrier protein] => 3-Oxooctanoyl-[acp]. Hexanoyl-[acp] + Malonyl-[acyl-carrier protein] <=> 3-Oxooctanoyl-[acp] + CO2 + Acyl-carrier protein (R04957, EC 2.3.1.179). Catalysed by 3-oxoacyl-[acyl-carrier-protein] synthase II: fabB.
(10) 3-Oxooctanoyl-[acp] => (3R)-3-Hydroxyoctanoyl-[acyl-carrier protein]. (3R)-3-Hydroxyoctanoyl-[acyl-carrier protein] + NADP+ <=> 3-Oxooctanoyl-[acp] + NADPH + H+ (R04536, EC 1.1.1.100). Catalysed by 3-oxoacyl-[acyl-carrier protein] reductase: fabG.
(11) (3R)-3-Hydroxyoctanoyl-[acyl-carrier protein] => trans-Oct-2-enoyl-[acp]. (3R)-3-Hydroxyoctanoyl-[acyl-carrier protein] <=> trans-Oct-2-enoyl-[acp] + H2O (R04537, EC 4.2.1.59). Catalysed by 3-hydroxyacyl-[acyl-carrier-protein] dehydratase: fabZ.
(12) trans-Oct-2-enoyl-[acp] => Octanoyl-[acp]. Octanoyl-[acp] + NAD+ <=> trans-Oct-2-enoyl-[acp] + NADH + H+ (R04958, EC 1.3.1.9). Catalysed by enoyl-[acyl-carrier protein] reductase I: fabI; enoyl-[acyl-carrier protein] reductase II: AM237. Alternatively: Octanoyl-[acp] + NADP+ <=> trans-Oct-2-enoyl-[acp] + NADPH + H+ (R04959, EC 1.3.1.10). Catalysed by enoyl-[acyl-carrier protein] reductase I: fabI.
(13) Octanoyl-[acp] + Malonyl-[acyl-carrier protein] => 3-Oxodecanoyl-[acp]. Octanoyl-[acp] + Malonyl-[acyl-carrier protein] <=> 3-Oxodecanoyl-[acp] + CO2 + Acyl-carrier protein (R04960, EC 2.3.1.179). Catalysed by 3-oxoacyl-[acyl-carrier-protein] synthase II: fabB.
(14) 3-Oxodecanoyl-[acp] => (3R)-3-Hydroxydecanoyl-[acyl-carrier protein]. (3R)-3-Hydroxydecanoyl-[acyl-carrier protein] + NADP+ <=> 3-Oxodecanoyl-[acp] + NADPH (R04534, EC 1.1.1.100). Catalysed by 3-oxoacyl-[acyl-carrier protein] reductase: fabG.
(15) (3R)-3-Hydroxydecanoyl-[acyl-carrier protein] => trans-Dec-2-enoyl-[acp]. (3R)-3-Hydroxydecanoyl-[acyl-carrier protein] <=> trans-Dec-2-enoyl-[acp] + H2O (R04535, EC 4.2.1.59). Catalysed by 3-hydroxyacyl-[acyl-carrier-protein] dehydratase: fabZ.
(16) trans-Dec-2-enoyl-[acp] => Decanoyl-[acp]. Decanoyl-[acp] + NAD+ <=> trans-Dec-2-enoyl-[acp] + NADH + H+ (R04961, EC 1.3.1.9). Catalysed by enoyl-[acyl-carrier protein] reductase I: fabI; enoyl-[acyl-carrier protein] reductase II: AM237. Alternatively: Decanoyl-[acp] + NADP+ <=> trans-Dec-2-enoyl-[acp] + NADPH + H+ (R04962, EC 1.3.1.10). Catalysed by enoyl-[acyl-carrier protein] reductase I: fabI.
(17) Decanoyl-[acp] + Malonyl-[acyl-carrier protein] => 3-Oxododecanoyl-[acp]. Decanoyl-[acp] + Malonyl-[acyl-carrier protein] <=> 3-Oxododecanoyl-[acp] + CO2 + Acyl-carrier protein (R04963, EC 2.3.1.179). Catalysed by 3-oxoacyl-[acyl-carrier-protein] synthase II: fabB.
(18) 3-Oxododecanoyl-[acp] => (3R)-3-Hydroxydodecanoyl-[acyl-carrier protein]. (3R)-3-Hydroxydodecanoyl-[acyl-carrier protein] + NADP+ <=> 3-Oxododecanoyl-[acp] + NADPH + H+ (R04964, EC 1.1.1.100). Catalysed by 3-oxoacyl-[acyl-carrier protein] reductase: fabG.
(19) (3R)-3-Hydroxydodecanoyl-[acyl-carrier protein] => trans-Dodec-2-enoyl-[acp]. (3R)-3-Hydroxydodecanoyl-[acyl-carrier protein] <=> trans-Dodec-2-enoyl-[acp] + H2O (R04965, EC 4.2.1.59). Catalysed by 3-hydroxyacyl-[acyl-carrier-protein] dehydratase: fabZ.
(20) trans-Dodec-2-enoyl-[acp] => Dodecanoyl-[acyl-carrier protein]. Dodecanoyl-[acyl-carrier protein] + NAD+ <=> trans-Dodec-2-enoyl-[acp] + NADH + H+ (R04724, EC 1.3.1.9). Catalysed by enoyl-[acyl-carrier protein] reductase I: fabI; enoyl-[acyl-carrier protein] reductase II: AM237. Alternatively: Dodecanoyl-[acyl-carrier protein] + NADP+ <=> trans-Dodec-2-enoyl-[acp] + NADPH + H+ (R04725, EC 1.3.1.10). Catalysed by enoyl-[acyl-carrier protein] reductase I: fabI.
(21) Dodecanoyl-[acyl-carrier protein] + Malonyl-[acyl-carrier protein] => 3-Oxotetradecanoyl-[acp]. Dodecanoyl-[acyl-carrier protein] + Malonyl-[acyl-carrier protein] <=> 3-Oxotetradecanoyl-[acp] + CO2 + Acyl-carrier protein (R04726, EC 2.3.1.179). Catalysed by 3-oxoacyl-[acyl-carrier-protein] synthase II: fabB.
(22) 3-Oxotetradecanoyl-[acp] => (3R)-3-Hydroxytetradecanoyl-[acyl-carrier protein]. (3R)-3-Hydroxytetradecanoyl-[acyl-carrier protein] + NADP+ <=> 3-Oxotetradecanoyl-[acp] + NADPH + H+ (R04566, EC 1.1.1.100). Catalysed by 3-oxoacyl-[acyl-carrier protein] reductase: fabG.
(23) (3R)-3-Hydroxytetradecanoyl-[acyl-carrier protein] => trans-Tetradec-2-enoyl-[acp]. (3R)-3-Hydroxytetradecanoyl-[acyl-carrier protein] <=> trans-Tetradec-2-enoyl-[acp] + H2O (R04568, EC 4.2.1.59). Catalysed by 3-hydroxyacyl-[acyl-carrier-protein] dehydratase: fabZ.
(24) trans-Tetradec-2-enoyl-[acp] => Tetradecanoyl-[acp]. Tetradecanoyl-[acp] + NAD+ <=> trans-Tetradec-2-enoyl-[acp] + NADH + H+ (R04966, EC 1.3.1.9). Catalysed by enoyl-[acyl-carrier protein] reductase I: fabI; enoyl-[acyl-carrier protein] reductase II: AM237. Alternatively: Tetradecanoyl-[acp] + NADP+ <=> trans-Tetradec-2-enoyl-[acp] + NADPH + H+ (R04967, EC 1.3.1.10). Catalysed by enoyl-[acyl-carrier protein] reductase I: fabI.
(25) Tetradecanoyl-[acp] + Malonyl-[acyl-carrier protein] => 3-Oxohexadecanoyl-[acp]. Tetradecanoyl-[acp] + Malonyl-[acyl-carrier protein] <=> 3-Oxohexadecanoyl-[acp] + CO2 + Acyl-carrier protein (R04968, EC 2.3.1.179). Catalysed by 3-oxoacyl-[acyl-carrier-protein] synthase II: fabB.
(26) 3-Oxohexadecanoyl-[acp] => (3R)-3-Hydroxypalmitoyl-[acyl-carrier protein]. (3R)-3-Hydroxypalmitoyl-[acyl-carrier protein] + NADP+ <=> 3-Oxohexadecanoyl-[acp] + NADPH + H+ (R04543, EC 1.1.1.100). Catalysed by 3-oxoacyl-[acyl-carrier protein] reductase: fabG.
(27) (3R)-3-Hydroxypalmitoyl-[acyl-carrier protein] => trans-Hexadec-2-enoyl-[acp]. (3R)-3-Hydroxypalmitoyl-[acyl-carrier protein] <=> trans-Hexadec-2-enoyl-[acp] + H2O (R04544, EC 4.2.1.59). Catalysed by 3-hydroxyacyl-[acyl-carrier-protein] dehydratase: fabZ.
(28) trans-Hexadec-2-enoyl-[acp] => Hexadecanoyl-[acp]. Hexadecanoyl-[acp] + NAD+ <=> trans-Hexadec-2-enoyl-[acp] + NADH + H+ (R04969, EC 1.3.1.9). Catalysed by enoyl-[acyl-carrier protein] reductase I: fabI; enoyl-[acyl-carrier protein] reductase II: AM237. Alternatively: Hexadecanoyl-[acp] + NADP+ <=> trans-Hexadec-2-enoyl-[acp] + NADPH + H+ (R04970, EC 1.3.1.10). Catalysed by enoyl-[acyl-carrier protein] reductase I: fabI.

Reaction sequence 2 (genes listed for only part of it)
(1) Acetyl-CoA => Malonyl-CoA. Reaction R00742. No gene is listed for this step.
(2) Malonyl-CoA => Malonyl-[acyl-carrier protein]. Malonyl-CoA + Acyl-carrier protein <=> CoA + Malonyl-[acyl-carrier protein] (R01626, EC 2.3.1.39). Catalysed by [acyl-carrier-protein] S-malonyltransferase: fabD (AM110).
(3) From the substrate of step 1: Acetyl-CoA => Acetyl-[acyl-carrier protein]. Reaction R01624. No gene is listed for this step.
(4) Acetyl-[acyl-carrier protein] + Malonyl-[acyl-carrier protein] => Acetoacetyl-[acp]. Reaction R04355 (fabB), as in step 1 of reaction sequence 1.
* Alternative to steps 3-4: Acetyl-CoA + Malonyl-[acyl-carrier protein] => Acetoacetyl-[acp]. Acetyl-CoA + Malonyl-[acyl-carrier protein] <=> Acetoacetyl-[acp] + CoA + CO2 (R10707, EC 2.3.1.180). Catalysed by 3-oxoacyl-[acyl-carrier-protein] synthase III: fabH (AM869).

Further reactions
* Hexadecanoyl-[acp] => 3-Oxostearoyl-[acp]. Hexadecanoyl-[acp] + Malonyl-[acyl-carrier protein] <=> 3-Oxostearoyl-[acp] + Acyl-carrier protein + CO2 (R07762, EC 2.3.1.179). Catalysed by 3-oxoacyl-[acyl-carrier-protein] synthase II: fabB.
* 3-Oxostearoyl-[acp] => (3R)-3-Hydroxyoctadecanoyl-[acyl-carrier protein]. 3-Oxostearoyl-[acp] + NADPH + H+ <=> (3R)-3-Hydroxyoctadecanoyl-[acyl-carrier protein] + NADP+ (R07763, EC 1.1.1.100). Catalysed by 3-oxoacyl-[acyl-carrier protein] reductase: fabG.
* (3R)-3-Hydroxyoctadecanoyl-[acyl-carrier protein] => (2E)-Octadecenoyl-[acp]. (3R)-3-Hydroxyoctadecanoyl-[acyl-carrier protein] <=> (2E)-Octadecenoyl-[acp] + H2O (R07764, EC 2.3.1.-, 4.2.1.-). Catalysed by 3-hydroxyacyl-[acyl-carrier-protein] dehydratase: fabZ.
* (2E)-Octadecenoyl-[acp] => Octadecanoyl-[acyl-carrier protein]. (2E)-Octadecenoyl-[acp] + NADH + H+ <=> Octadecanoyl-[acyl-carrier protein] + NAD+ (R07765, EC 1.3.1.9). Catalysed by enoyl-[acyl-carrier protein] reductase I: fabI; enoyl-[acyl-carrier protein] reductase II: AM237.

The pathway described above: Fatty acid metabolism - Anaplasma marginale St. Maries
KEGG pathway ama01212
Class: Pathway map

Modules complete in this genome
* Fatty acid biosynthesis, elongation (M00083)
